# Selenocompound metabolism - Bacillus sp. NSP9.1
KEGG pathway banp00450
Organism: Bacillus sp. NSP9.1 (Prokaryotes > Bacteria > Bacilli > Bacillus)
Genes are placed on KEGG's reference pathway by orthology. The organism may not use every step.
Only part of this genome's gene assignments is listed here.
Class: Metabolism > Metabolism of other amino acids

## Reactions
- L-Selenocystathionine => Selenohomocysteine. L-Selenocystathionine + H2O <=> Selenohomocysteine + Ammonia + Pyruvate (R04941, EC 4.4.1.13). Catalysed by cysteine-S-conjugate beta-lyase: metC (M654_008305).
